Pentose phosphate pathway in an organism or community that the file does not name
Subsystem of lane122s000607_bin.1.p (franciscozorrilla/soil_auxo), a genome-scale metabolic model of an organism or community that the file does not name. It holds 11 reactions and 14 genes.
The model file names no subsystems; reactions are grouped by the subsystem or pathway that their identifiers have in BiGG, VMH, KEGG or MetaCyc, so a group may be only a fragment of its pathway.

1. Glucose 6-phosphate dehydrogenase (G6PDH2r), EC 1.1.1.363, 1.1.1.49
   D-Glucose 6-phosphate + Nicotinamide adenine dinucleotide phosphate ⇌ 6-phospho-D-glucono-1,5-lactone + H+ + Nicotinamide adenine dinucleotide phosphate - reduced  (cytosol)
   Genes: NODE_139_length_6348_cov_2_357200_2

2. 6-phosphogluconolactonase (PGL), EC 3.1.1.31
   6-phospho-D-glucono-1,5-lactone + H2O → 6-Phospho-D-gluconate + H+  (cytosol)
   Genes: NODE_2316_length_1356_cov_0_905395_1 or NODE_24_length_10609_cov_2_055260_1

3. 6-phosphogluconate dehydratase (EDD), EC 4.2.1.12
   6-Phospho-D-gluconate → 2-Dehydro-3-deoxy-D-gluconate 6-phosphate + H2O  (cytosol)
   Genes: NODE_2436_length_1214_cov_1_720317_2

4. 2-dehydro-3-deoxy-phosphogluconate aldolase (EDA), EC 4.1.2.14, 4.1.2.55
   2-Dehydro-3-deoxy-D-gluconate 6-phosphate → Glyceraldehyde 3-phosphate + Pyruvate  (cytosol)
   Genes: NODE_2436_length_1214_cov_1_720317_1

5. Transaldolase (TALA), EC 2.2.1.2
   Glyceraldehyde 3-phosphate + Sedoheptulose 7-phosphate ⇌ D-Erythrose 4-phosphate + D-Fructose 6-phosphate  (cytosol)

6. Transketolase (TKT2), EC 2.2.1.1
   D-Erythrose 4-phosphate + D-Xylulose 5-phosphate ⇌ D-Fructose 6-phosphate + Glyceraldehyde 3-phosphate  (cytosol)
   Genes: NODE_1250_length_2302_cov_1_191011_1 or NODE_1401_length_2153_cov_1_695087_2 or NODE_24_length_10609_cov_2_055260_5 or NODE_2972_length_613_cov_0_486940_1 or NODE_542_length_3800_cov_1_892560_2

7. Transketolase (TKT1), EC 2.2.1.1
   Alpha-D-Ribose 5-phosphate + D-Xylulose 5-phosphate ⇌ Glyceraldehyde 3-phosphate + Sedoheptulose 7-phosphate  (cytosol)
   Genes: NODE_1250_length_2302_cov_1_191011_1 or NODE_1401_length_2153_cov_1_695087_2 or NODE_24_length_10609_cov_2_055260_5 or NODE_2972_length_613_cov_0_486940_1 or NODE_542_length_3800_cov_1_892560_2

8. Phosphogluconate dehydrogenase (GND), EC 1.1.1.351, 1.1.1.44
   6-Phospho-D-gluconate + Nicotinamide adenine dinucleotide phosphate → CO2 + Nicotinamide adenine dinucleotide phosphate - reduced + D-Ribulose 5-phosphate  (cytosol)
   Genes: NODE_24_length_10609_cov_2_055260_3

9. Ribulose 5-phosphate 3-epimerase (RPE), EC 5.1.3.1
   D-Ribulose 5-phosphate ⇌ D-Xylulose 5-phosphate  (cytosol)
   Genes: NODE_998_length_2659_cov_1_448877_2

10. Ribose-5-phosphate isomerase (RPI), EC 5.3.1.6
   Alpha-D-Ribose 5-phosphate ⇌ D-Ribulose 5-phosphate  (cytosol)
   Genes: NODE_1348_length_2211_cov_2_437207_3

11. Glucose 6 phosphate isomerase (G6PI), EC 5.1.3.15, 5.3.1.9
   D-Glucose 6-phosphate ⇌ Beta D glucose 6 phosphate  (cytosol)
   Genes: NODE_2942_length_624_cov_0_608775_2

Genes: NODE_2436_length_1214_cov_1_720317_1, NODE_2436_length_1214_cov_1_720317_2, NODE_139_length_6348_cov_2_357200_2, NODE_2942_length_624_cov_0_608775_2, NODE_24_length_10609_cov_2_055260_3, NODE_2316_length_1356_cov_0_905395_1, NODE_24_length_10609_cov_2_055260_1, NODE_998_length_2659_cov_1_448877_2, NODE_1348_length_2211_cov_2_437207_3, NODE_1250_length_2302_cov_1_191011_1, NODE_1401_length_2153_cov_1_695087_2, NODE_24_length_10609_cov_2_055260_5, NODE_2972_length_613_cov_0_486940_1, NODE_542_length_3800_cov_1_892560_2